One subsystem of Path2Models BMID000000142651, a genome-scale metabolic model of Morganella morganii subsp. morganii KT: 4 reactions and 4 genes.
The model assigns no subsystems; reactions are grouped by the KEGG pathway of their KEGG reaction, so a group may be only a fragment of its pathway. Arrows are two-way because the pipeline did not curate directions.

1. R08034, EC 1.12.7.2, 1.12.99.6, 1.2.7.1, 1.2.7.4, 1.2.99.2, 2.1.1.245
   2,4-Diamino-6-nitrotoluene <=> 2,4-Diamino-6-hydroxylaminotoluene  (intracellular)
   Genes: MU9_3304 or MU9_3307
   KEGG R08034

2. R08042, EC 1.-.-.-
   H2O + 2-hydroxylamino-4,6-dinitrotoluene + 2 NAD(+) <=> 2 H(+) + 2 NADH(2-) + 2,4,6-trinitrotoluene  (intracellular)
   Genes: MU9_1082 or MU9_2153
   KEGG R08042

3. R08017, EC 1.-.-.-
   2 H(+) + 2 NADH(2-) + 2,4,6-trinitrotoluene <=> 4-hydroxylamino-2,6-dinitrotoluene + H2O + 2 NAD(+)  (intracellular)
   Genes: MU9_1082 or MU9_2153
   KEGG R08017

4. R08014, EC 1.-.-.-, 1.7.1.-
   2 H(+) + 2,4,6-trinitrotoluene + 2 NADPH <=> 4-hydroxylamino-2,6-dinitrotoluene + H2O + 2 NADP(+)  (intracellular)
   Genes: MU9_1082 or MU9_2153
   KEGG R08014

Genes: MU9_3304, MU9_3307, MU9_1082, MU9_2153

Subsystem: Nitrotoluene degradation